One subsystem of SRR9206245.asm1 (Gibbons-Lab/2021_microbiome_course_data), a genome-scale metabolic model of an organism or community that the file does not name: 6 reactions and 8 genes.
The model file names no subsystems; reactions are grouped by the subsystem or pathway that their identifiers have in BiGG, VMH, KEGG or MetaCyc, so a group may be only a fragment of its pathway.

- Crotonoyl-CoA + H+ + NADH → Butanoyl-CoA + NAD+ in the cytosol. Acyl-CoA dehydrogenase (butanoyl-CoA) (EC 1.3.1.44, 1.3.1.9, 1.3.99.2), encoded by k141_104_50. KEGG R01171; MetaNetX MNXR95305.
- H+ + Trans-Hex-2-enoyl-CoA + NADH ⇌ Hexanoyl-CoA (n-C6:0CoA) + NAD+ in the cytosol. Acyl-CoA dehydrogenase (hexanoyl-CoA) (EC 1.3.1.44), encoded by k141_104_50. MetaNetX MNXR95308.
- NAD+ + Octanoyl-CoA (n-C8:0CoA) ⇌ H+ + NADH + Trans-Oct-2-enoyl-CoA in the cytosol. Acyl-CoA dehydrogenase (octanoyl-CoA) (EC 1.3.99.3), encoded by k141_104_50. MetaNetX MNXR95310.
- ATP + CoA + Tetradecanoate (n-C14:0) → AMP + Diphosphate + Tetradecanoyl-CoA (n-C14:0CoA) in the cytosol. Fatty acid  CoA ligase  tetradecanoate, encoded by k141_24_6 or k141_3_289 or k141_3_366 or k141_79_171 or k141_88_351 or k141_98_274. MetaNetX MNXR99145.
- NAD+ + Tetradecanoyl-CoA (n-C14:0CoA) ⇌ H+ + NADH + Trans-Tetradec-2-enoyl-CoA in the cytosol. Acyl-CoA dehydrogenase (tetradecanoyl-CoA) (EC 1.3.99.3), encoded by k141_104_50. MetaNetX MNXR95315.
- (S)-3-Hydroxybutanoyl-CoA + 4 H+ → Crotonyl-CoA + H2O in the cytosol. HBCH, encoded by k141_64_39.

Subsystem: Fatty Acid Degradation